Path2Models BMID000000142199: Pentose phosphate pathway
Organism: Enterococcus faecalis D32
25 reactions and 24 genes.
The model assigns no subsystems; reactions are grouped by the KEGG pathway of their KEGG reaction, so a group may be only a fragment of its pathway. Arrows are two-way because the pipeline did not curate directions.

1. D-fructose-1,6-bisphosphate D-glyceraldehyde-3-phosphate-lyase (glycerone-phosphate-forming), EC 4.1.2.13
   D-fructofuranose 1,6-bisphosphate(4-) <=> D-glyceraldehyde 3-phosphate + glycerone phosphate  (intracellular)
   Genes: EFD32_0975
   KEGG R01068, R01070

2. 2-dehydro-3-deoxy-D-gluconate-6-phosphate D-glyceraldehyde-3-phosphate-lyase, EC 4.1.2.-, 4.1.2.14
   pyruvate + D-glyceraldehyde 3-phosphate <=> 2-dehydro-3-deoxy-6-phosphonato-D-gluconate(3-)  (intracellular)
   Genes: EFD32_0355 or EFD32_2709
   KEGG R05605

3. ATP:2-dehydro-3-deoxy-D-gluconate 6-phosphotransferase, EC 2.7.1.45
   H(+) + 2-dehydro-3-deoxy-6-phosphonato-D-gluconate(3-) + ADP <=> ATP + 2-dehydro-3-deoxy-D-gluconate  (intracellular)
   Genes: EFD32_0356 or EFD32_0655
   KEGG R01541

4. 2-deoxy-D-ribose-5-phosphate acetaldehyde-lyase (D-glyceraldehyde-3-phosphate-forming), EC 4.1.2.4
   D-glyceraldehyde 3-phosphate + acetaldehyde <=> 2-deoxy-D-ribofuranose 5-phosphate(2-)  (intracellular)
   Genes: EFD32_0124
   KEGG R01066

5. R02750, EC 2.7.1.15
   H(+) + 2-deoxy-D-ribofuranose 5-phosphate(2-) + ADP <=> ATP + Deoxyribose  (intracellular)
   Genes: EFD32_1583 or EFD32_2543
   KEGG R02750

6. 2-deoxy-D-ribose 1-phosphate 1,5-phosphomutase, EC 5.4.2.7
   2-deoxy-alpha-D-ribose 1-phosphate(2-) <=> 2-deoxy-D-ribofuranose 5-phosphate(2-)  (intracellular)
   Genes: EFD32_0132
   KEGG R02749

7. Sedoheptulose-7-phosphate:D-glyceraldehyde-3-phosphate glycolaldehyde transferase, EC 2.2.1.1
   sedoheptulose 7-phosphate(2-) + D-glyceraldehyde 3-phosphate <=> D-xylulose 5-phosphate(2-) + D-ribose 5-phosphate  (intracellular)
   Genes: EFD32_1324
   KEGG R01641

8. ATP:D-ribose-5-phosphate diphosphotransferase, EC 2.7.6.1
   H(+) + AMP + 5-phosphoribosyl diphosphate <=> ATP + D-ribose 5-phosphate  (intracellular)
   Genes: EFD32_1727 or EFD32_2735
   KEGG R01049

9. D-Ribose 1,5-phosphomutase, EC 5.4.2.2, 5.4.2.7
   alpha-D-ribose 1-phosphate(2-) <=> D-ribose 5-phosphate  (intracellular)
   Genes: EFD32_0132 or EFD32_2042
   KEGG R01057

10. ATP:D-ribose 5-phosphotransferase, EC 2.7.1.15
   H(+) + ADP + D-ribose 5-phosphate <=> ATP + beta-D-ribose  (intracellular)
   Genes: EFD32_1583 or EFD32_2543
   KEGG R01051

11. D-ribose-5-phosphate aldose-ketose-isomerase, EC 5.3.1.20, 5.3.1.6
   D-ribulose 5-phosphate(2-) <=> D-ribose 5-phosphate  (intracellular)
   Genes: EFD32_0142
   KEGG R01056

12. D-Ribulose-5-phosphate 3-epimerase, EC 5.1.3.1
   D-xylulose 5-phosphate(2-) <=> D-ribulose 5-phosphate(2-)  (intracellular)
   Genes: EFD32_2694
   KEGG R01529

13. 6-phospho-D-gluconate:NADP+ 2-oxidoreductase (decarboxylating), EC 1.1.1.-, 1.1.1.44
   CO(2) + D-ribulose 5-phosphate(2-) + NADPH <=> 6-phosphonatooxy-D-gluconate + NADP(+)  (intracellular)
   Genes: EFD32_0862 or EFD32_2717
   KEGG R01528

14. 6-Phospho-D-glucono-1,5-lactone lactonohydrolase, EC 3.1.1.31
   H2O + 6-O-phosphono-D-glucono-1,5-lactone <=> H(+) + 6-phosphonatooxy-D-gluconate  (intracellular)
   Genes: EFD32_1579
   KEGG R02035

15. ATP:D-Gluconate 6-phosphotransferase, EC 2.7.1.12
   H(+) + 6-phosphonatooxy-D-gluconate + ADP <=> ATP + D-gluconate  (intracellular)
   Genes: EFD32_2789
   KEGG R01737

16. D-glucose-6-phosphate:NADP+ 1-oxidoreductase, EC 1.1.1.49
   H(+) + 6-O-phosphono-D-glucono-1,5-lactone + NADPH <=> NADP(+) + beta-D-glucose 6-phosphate(2-)  (intracellular)
   Genes: EFD32_0818
   KEGG R00835, R02736

17. alpha-D-Glucose 6-phosphate ketol-isomerase, EC 5.1.3.15, 5.3.1.9
   alpha-D-glucose 6-phosphate(2-) <=> beta-D-glucose 6-phosphate(2-)  (intracellular)
   Genes: EFD32_1229
   KEGG R02739

18. beta-D-Glucose:NADP+ 1-oxoreductase, EC 1.1.1.119, 1.1.1.47
   H(+) + D-glucono-1,5-lactone + NADPH <=> beta-D-glucose + NADP(+)  (intracellular)
   Genes: EFD32_2003
   KEGG R01521

19. beta-D-Glucose:NAD+ 1-oxoreductase, EC 1.1.1.118, 1.1.1.47
   H(+) + NADH(2-) + D-glucono-1,5-lactone <=> beta-D-glucose + NAD(+)  (intracellular)
   Genes: EFD32_2003
   KEGG R01520

20. beta-D-Glucose:oxygen 1-oxidoreductase, EC 1.1.3.4, 1.1.3.5
   beta-D-glucose + dioxygen <=> hydrogen peroxide + D-glucono-1,5-lactone  (intracellular)
   Genes: EFD32_2003
   KEGG R01522

21. D-Fructose 6-phosphate:D-glyceraldehyde-3-phosphate glycolaldehyde transferase, EC 2.2.1.1
   D-xylulose 5-phosphate(2-) + D-erythrose 4-phosphate(2-) <=> D-glyceraldehyde 3-phosphate + beta-D-fructofuranose 6-phosphate(2-)  (intracellular)
   Genes: EFD32_1324
   KEGG R01067, R01830

22. ATP:D-fructose-6-phosphate 1-phosphotransferase, EC 2.7.1.11
   H(+) + D-fructofuranose 1,6-bisphosphate(4-) + ADP <=> ATP + beta-D-fructofuranose 6-phosphate(2-)  (intracellular)
   Genes: EFD32_0858 or EFD32_1245
   KEGG R00756, R04779

23. D-Fructose-1,6-bisphosphate 1-phosphohydrolase, EC 3.1.3.11
   H2O + D-fructofuranose 1,6-bisphosphate(4-) <=> beta-D-fructofuranose 6-phosphate(2-) + phosphate  (intracellular)
   Genes: EFD32_1245 or EFD32_0858
   KEGG R00762, R04780

24. alpha-D-Glucose 6-phosphate ketol-isomerase, EC 5.3.1.9
   beta-D-fructofuranose 6-phosphate(2-) <=> alpha-D-glucose 6-phosphate(2-)  (intracellular)
   Genes: EFD32_1229
   KEGG R02740

25. ADP:D-fructose-6-phosphate 1-phosphotransferase, EC 2.7.1.146
   H(+) + AMP + D-fructofuranose 1,6-bisphosphate(4-) <=> ADP + beta-D-fructofuranose 6-phosphate(2-)  (intracellular)
   Genes: EFD32_0858 or EFD32_1245
   KEGG R05805, R09084